SRR9222021.asm1 (Gibbons-Lab/2021_microbiome_course_data), a genome-scale metabolic model of an organism or community that the file does not name: subsystems with one or two reactions
The model file names no subsystems; reactions are grouped by the subsystem or pathway that their identifiers have in BiGG, VMH, KEGG or MetaCyc, so a group may be only a fragment of its pathway.

1 2 Propanediol Catabolism
- (R)-Propane-1,2-diol -> H2O + Propanal in the cytosol. R Propane 1 2 diol dehydratase, no gene assigned.

Alternate Carbon
- H+ + L-Lactaldehyde + NADPH <-> 1,3-Propanediol + NADP+ in the cytosol. 1,3-propanediol dehydrogenase, encoded by k141_35_22.

Glycolysis
- 2-Dehydro-D-gluconate + ATP + 2 H+ -> 6-Phospho-2-dehydro-D-gluconate + ADP in the cytosol. Dehydrogluconokinase (EC 2.7.1.13), encoded by k141_128_27.
- 6-Phospho-2-dehydro-D-gluconate + NADPH <-> 6-Phospho-D-gluconate + 2 H+ + NADP+ in the cytosol. Phosphogluconate 2 dehydrogenase (EC 1.1.1.43), encoded by k141_51_75.

Pantothenate and CoA biosynthesis
- 2-Dehydropantoate <-> 3-Methyl-2-oxobutanoate + Formaldehyde in the cytosol. 2-dehydropantoate formaldehyde-lyase (3-methyl-2-oxobutanoate-forming) (EC 2.1.2.11, 4.1.2.12), encoded by k141_63_10.
- Beta-Alanine + ATP + (R)-Pantoate -> AMP + H+ + (R)-Pantothenate + Diphosphate in the cytosol. Pantoate---beta-alanine ligase (EC 6.3.2.1), encoded by k141_20_6.

Ubiquinone and other terpenoid-quinone biosynthesis
- 2-Oxoglutarate + H+ + Isochorismate <-> 2-Succinyl-6-hydroxy-2,4-cyclohexadiene-1-carboxylate + CO2 + Pyruvate in the cytosol. 2 succinyl 6 hydroxy 2 4 cyclohexadiene 1 carboxylate synthase (EC 2.2.1.9, 2.5.1.64, 4.1.1.71, 4.1.3.-, 4.2.99.20), encoded by k141_89_7.
- All-trans-Heptaprenyl diphosphate + Isopentenyl diphosphate -> All-trans-Octaprenyl diphosphate + Diphosphate in the cytosol. R05611, no gene assigned.

Benzoate degradation
- CoA + 3-Oxoadipyl-CoA -> Acetyl-CoA + Succinyl-CoA in the cytosol. 3-oxoadipyl-CoA thiolase (EC 2.3.1.16, 2.3.1.174), no gene assigned.
- 4-Carboxymuconolactone + H+ -> 5-Oxo-4,5-dihydrofuran-2-acetate + CO2 in the cytosol. 4 carboxymuconolactone decarboxylase (EC 4.1.1.44), encoded by k141_65_97.

Urea cycle and metabolism of amino groups
- 4-Aminobutanal + H2O + NADP+ <-> 4-Aminobutanoate + 2 H+ + NADPH in the cytosol. 4-Aminobutyraldehyde:NAD+ oxidoreductase (EC 1.2.1.3), encoded by k141_65_62.

Cofactor and Prosthetic Group Biosynthesis, Thiamine Metabolism
- 4-Hydroxy-benzyl alcohol + NAD+ <-> 4-Hydroxybenzaldehyde + H+ + NADH in the cytosol. 4 hydroxy benzyl alcohol dehydrogenase, no gene assigned.

PHB byosynthesis
- Acetoacetyl-CoA + H+ + NADPH <-> (R)-3-Hydroxybutyryl-CoA + NADP+ in the cytosol. Acetoacetyl CoA reductase (EC 1.1.1.36), encoded by k141_123_65.

Pentose and glucuronate interconversions
- Alpha-L-Arabinan (3 subunits) + 2 H2O -> 3 L-Arabinose in the extracellular space. Alpha-N-arabinofuranosidase, encoded by k141_6_24.

Alternate Carbon, Butanediol Metabolism
- R Acetoin + CoA + NAD+ -> Acetaldehyde + Acetyl-CoA + H+ + NADH in the cytosol. Acetoin dehydrogenase, encoded by k141_35_30 and k141_35_33.

Vitamins & Cofactor Biosynthesis
- Adenosyl cobinamide + H2O <-> Adenosyl-cobyric acid + 1-Aminopropan-2-ol in the cytosol. MNXR85327 (EC 3.5.1.90), encoded by k141_65_50.

aminophosphonate metabolism
- 2-Aminoethylphosphonate + Pyruvate -> Phosphonoacetaldehyde + L-Alanine + H+ in the cytosol. 2 aminoethylphosphonate pyruvate transaminase (EC 2.6.1.37), encoded by k141_39_60.
- Phosphonoacetaldehyde + H2O -> Acetaldehyde + Phosphate in the cytosol. Phosphonoacetaldehyde hydrolase (EC 3.11.1.1), encoded by k141_128_48 or k141_39_60 or k141_39_61.

Phosphonate and phosphinate metabolism
- 2-Aminoethylphosphonate + Pyruvate <-> L-Alanine + Phosphonoacetaldehyde + H+ in the cytosol. 2 aminoethylphosphonate pyruvate transaminase, encoded by k141_39_60.
- H2O + Phosphonoacetaldehyde -> Acetaldehyde + Phosphate in the cytosol. Phosphonoacetaldehyde hydrolase, encoded by k141_39_61.

Thiamine metabolism
- 5-amino-1-(5-phospho-D-ribosyl)imidazole + 2 H+ -> 4-Amino-5-hydroxymethyl-2-methylpyrimidine + Glycolaldehyde + Phosphate in the cytosol. 4 amino 5 hydroxymethyl 2 methylpyrimidine synthetase, encoded by k141_65_92.

Coenzymes and prosthetic groups
- 5-amino-1-(5-phospho-D-ribosyl)imidazole + H2O -> 4-Amino-5-hydroxymethyl-2-methylpyrimidine + Glycolaldehyde + 0.5 O2 + Phosphate in the cytosol. 4 amino 5 hydroxymethyl 2 methylpyrimidine synthetase, encoded by k141_129_51 or k141_65_92.
- Dethiobiotin + 2 Sulfur -> Biotin + Hydrogen sulfide in the cytosol. Biotin synthase (EC 2.8.1.6), encoded by k141_129_16.

Amino acid metabolism: Cysteine and Methionine metabolism
- O Acetyl L homoserine + Hydrogen sulfide -> Acetate + L-Homocysteine + H+ in the cytosol. O-aceytlhomoserine thiol lyase, encoded by k141_116_81 or k141_39_7.

Purine metabolism (De novo)
- 5-amino-1-(5-phospho-D-ribosyl)imidazole + ATP + CO2 + H2O -> 5-amino-1-(5-phospho-D-ribosyl)imidazole-4-carboxylate + ADP + 2 H+ + Phosphate in the cytosol. Phosphoribosylaminoimidazole carboxylase  ATP dependent, encoded by k141_51_16.
- ATP + Glycine + 5-Phospho-beta-D-ribosylamine <-> ADP + N1-(5-Phospho-D-ribosyl)glycinamide + H+ + Phosphate in the cytosol. Phosphoribosylamine---glycine ligase (EC 6.3.4.13), encoded by k141_39_114.

IMP Biosynthesis
- 5-amino-1-(5-phospho-D-ribosyl)imidazole + CO2 <-> 5-amino-1-(5-phospho-D-ribosyl)imidazole-4-carboxylate + H+ in the cytosol. Phosphoribosylaminoimidazole carboxylase (EC 4.1.1.21), encoded by k141_51_16.

Ubiquinone Biosynthesis
- 2-Demethylmenaquinone 8 + S-Adenosyl-L-methionine + H+ -> S-Adenosyl-L-homocysteine + Menaquinol 8 in the cytosol. S-adenosylmethione:2-demthylmenaquinone methyltransferase (menaquinone 8), encoded by k141_25_111.

beta-Alanine metabolism
- L-Carnosine + H2O -> Beta-Alanine + L-Histidine in the cytosol. Nalpha-(beta-alanyl)-L-histidine hydrolase IR, encoded by k141_25_73 or k141_31_115 or k141_63_5.
- Beta-Alanine + Pyruvate <-> L-Alanine + Malonate semialdehyde in the cytosol. B alanine pyruvate aminotransferase (EC 2.6.1.18), encoded by k141_129_17.

Urea cycle/amino group metabolism
- L-Arginine + H2O -> Ornithine + Urea in the cytosol. Arginase (EC 3.5.3.1), encoded by k141_44_10.

ARG transport
- L-Arginine [extracellular space] + Ornithine [cytosol] <-> L-Arginine [cytosol] + Ornithine [extracellular space]. Arginine/ornithine antiporter, encoded by k141_125_46.

Alanine, aspartate and glutamate metabolism
- L-Aspartate + H+ -> L-Alanine + CO2 in the cytosol. Aspartate 4-decarboxylase (EC 4.1.1.12), encoded by k141_91_27.

Cell Envelope Biosynthesis, Cellulose Metabolism
- Cellobiose + H2O -> 2 D-Glucose in the periplasm. Beta glucosidase  periplasmic, encoded by k141_4_76.

Alternate Carbon and Nitrogen source, Nucleotide Metabolism
- 3-Ureidoisobutyrate + H2O + 2 H+ -> L-3-Amino-isobutanoate + CO2 + Ammonium in the cytosol. Beta ureidopropionase, no gene assigned.

Membrane bioenergetics
- 2 H+ [cytosol] + Menaquinol 7 [cytosol] + 0.5 O2 [cytosol] -> H2O [cytosol] + 2 H+ [extracellular space] + Menaquinone 7 [cytosol]. Menaquinol oxidase  71 protons, encoded by k141_31_39 or (k141_131_66 and k141_31_39).
- 2 H+ [cytosol] + Menaquinol 7 [cytosol] + Nitrate [cytosol] -> H2O [cytosol] + 2 H+ [extracellular space] + Menaquinone 7 [cytosol] + Nitrite [cytosol]. Nitrate reductase, encoded by k141_123_88.

Alternate Carbon and Nitrogen source, Ectoine Metabolism
- L-2,4-Diaminobutanoate + 2-Oxoglutarate + H+ <-> L-Aspartate 4-semialdehyde + L-Glutamate in the cytosol. DABA aminotransferase, encoded by k141_129_17.

One carbon pool by folate
- 7,8-Dihydrofolate + H+ + NADH -> NAD+ + 5,6,7,8-Tetrahydrofolate in the cytosol. Dihydrofolate reductase (NAD+) (EC 1.5.1.3), encoded by k141_116_92.
- S Aminomethyldihydrolipoylprotein CH6NS2X + 5,6,7,8-Tetrahydrofolate -> Dihydrolipolprotein H2S2X + 5,10-Methylenetetrahydrofolate + Ammonium in the cytosol. Glycine cleavage complex (EC 2.1.2.10), encoded by k141_128_118 or (k141_128_118 and k141_51_15).

Pyrimidine Biosynthesis
- NADH + Orotate + H+ -> (S)-Dihydroorotate + NAD+ in the cytosol. Dihydoorotic acid dehydrogenase (EC 1.3.1.14), encoded by k141_65_20.

Methionine Salvage
- 2,3-diketo-5-methylthio-1-phosphopentane + H2O -> 1,2-Dihydroxy-5-(methylthio)pent-1-en-3-one + Phosphate in the cytosol. Enolase-phosphatase E1 (EC 3.1.3.77), no gene assigned.

Methane metabolism
- Formate + NAD+ -> CO2 + NADH in the cytosol. Formate dehydrogenase (EC 1.2.1.2), encoded by k141_105_6 or k141_35_109 or k141_4_22 or (k141_65_64 and k141_65_65).

Photosynthesis
- 2 Reduced ferredoxin + H+ + NADP+ <-> 2 Oxidized ferredoxin + NADPH in the cytosol. Ferredoxin---NADP+ reductase (EC 1.18.1.2), encoded by k141_35_34.

Cholesterol metabolism
- Farnesyl diphosphate + Isopentenyl diphosphate -> Geranylgeranyl diphosphate + Diphosphate in the cytosol. Farnesyltranstransferase (EC 2.5.1.29), encoded by k141_116_105 or k141_116_135 or k141_51_91.

Lysine degradation
- Glutaryl-CoA mitochondria <-> Crotonoyl-CoA + CO2 + H+ in the cytosol. GCDH, no gene assigned.

Alternate Carbon, Ascorbate and Aldarate Metabolism
- D-Glucuronate + H2O + NAD+ <-> D-Glucarate + 2 H+ + NADH in the cytosol. Glucoronate dehydrogenase, no gene assigned.

Glucan Metabolism
- Beta-1,3/1,4-glucan (Barley, n=4, Glc beta1->3,4 Glc) + 3 H2O -> 4 D-Glucose in the cytosol. Glucan hydrolysis by beta-1,4- and beta-1,3 glucosidase, encoded by k141_4_76.
- Beta-1,3/1,4-glucan (Barley, n=6, Glc beta1->3,4 Glc) + 5 H2O -> 6 D-Glucose in the cytosol. Glucan hydrolysis by beta-1,4- and beta-1,3 glucosidase, encoded by k141_4_76.

Putative Transporters
- 4-Aminobutanoate [cytosol] + L-Glutamate [extracellular space] <-> 4-Aminobutanoate [extracellular space] + L-Glutamate [cytosol]. 4-aminobutyrate/glutamate antiport, encoded by k141_51_100.

Photorespiration/Glyoxylate Degredation
- Glyoxylate + H+ + NADH + Ammonium -> Glycine + H2O + NAD+ in the cytosol. Gylcine dehydrogenase (deamidating), encoded by k141_39_28.

Calvin cycle/Pentose phosphate pathway
- (R)-S-Lactoylglutathione <-> Reduced glutathione + Methylglyoxal in the cytosol. Glyoxalase I; Ni-dependent (EC 4.4.1.5), encoded by k141_116_75.

Glutathione metabolism
- 2 Reduced glutathione + Hydrogen peroxide -> Oxidized glutathione + 2 H2O in the cytosol. Glutathione peridoxase (EC 1.11.1.9), encoded by k141_4_57.

Hydrogen production
- H+ + NADPH <-> Hydrogen + NADP+ in the cytosol. Bidirectional [NiFe] Hydrogenase (EC 1.12.1.3, 1.12.1.5), encoded by k141_65_63 and k141_65_65.

Teichoic acid biosynthesis
- All trans Hexaprenyl diphosphate + Isopentenyl diphosphate -> All-trans-Heptaprenyl diphosphate + Diphosphate in the cytosol. Trans-hexaprenyltranstransferase (EC 2.5.1.-), encoded by k141_51_91.

Sulfite metabolism
- Mercaptopyruvate + Sulfite -> Pyruvate + Thiosulfate in the cytosol. 3-Mercaptopyruvate:Cyanide Sulfurtransferase, no gene assigned.

Citrate cycle (TCA cycle)
- Isocitrate + NAD+ <-> 2-Oxoglutarate + CO2 + NADH in the cytosol. Isocitrate dehydrogenase (NAD) (EC 1.1.1.286, 1.1.1.41), encoded by k141_91_29.

Fatty acid elongation
- Acetyl-CoA + 20 H+ + 7 Malonyl CoA + 14 NADPH -> 7 CO2 + 8 CoA + 6 H2O + Hexadecanoate (n-C16:0) + 14 NADP+ in the cytosol. B-ketoacyl synthetase (palmitate, n-C16:0) (EC 2.3.1.41, 2.3.1.85), encoded by (k141_24_4 and k141_39_55) or (k141_123_65 and k141_39_55 and k141_68_26) or (k141_123_65 and k141_24_4 and k141_25_181 and k141_39_55 and k141_68_26).

Laminarine Metabolism
- H2O + Laminaribiose -> 2 D-Glucose in the cytosol. Laminaribiase, encoded by k141_4_76.

Membrane Metabolism
- ATP + (R)-3-Hydroxybutanoate + 2 L-Lysine + 2 NADP+ + 3.5 O2 + Octanoyl-CoA (n-C8:0CoA) + Salicylate + L-Serine -> ADP + Carboxymycobactin T (R=8 carbon, final carbon is carboxyl group) + CO2 + CoA + 5 H2O + 2 H+ + 2 NADPH + Phosphate in the cytosol. MCBTS3, encoded by k141_68_26.

Cofactor and Prosthetic Group Biosynthesis, Terpenoid backbone biosynthesis
- 2-C-methyl-D-erythritol 4-phosphate + CTP + H+ -> 4-(cytidine 5'-diphospho)-2-C-methyl-D-erythritol + Diphosphate in the cytosol. 2-C-methyl-D-erythritol 4-phosphate cytidylyltransferase, encoded by k141_99_44.

Cell Wall/Membrane/Envelope Metabolism
- H2O + 1D-myo-Inositol 1-phosphate -> Myo-Inositol + Phosphate in the cytosol. Myo-inositol 1-phosphatase, encoded by k141_44_13.
- Phosphoenolpyruvate + UDP-N-acetyl-D-glucosamine -> Phosphate + UDP-N-acetyl-3-O-(1-carboxyvinyl)-D-glucosamine in the cytosol. UDP-N-acetylglucosamine 1-carboxyvinyltransferase, encoded by k141_129_26.

Mannitol Metabolism
- D-Mannitol + NAD+ -> D-Fructose + H+ + NADH in the cytosol. Mannitol dehydrogenase (fructose) (EC 1.1.1.11, 1.1.1.67), no gene assigned.
- D-Mannitol + NAD+ <-> H+ + D-Mannose + NADH in the cytosol. Mannitol dehydrogenase (EC 1.1.1.255), no gene assigned.

Cofactor biosynthesis: Folate biosynthesis
- 2 H+ + 5,10-Methylenetetrahydrofolate + NADPH -> 5-Methyltetrahydrofolate + NADP+ in the cytosol. 5, 10 methylenetetrahydrofolate reductase NADPH (EC 1.5.1.20), encoded by k141_68_48.

Other
- H+ + Ammonia <-> Ammonium in the cytosol. Ammomnium proton dissociation, spontaneous (no gene).

NO3 transport
- Nitrate [extracellular space] <-> Nitrate [cytosol]. Nitrate transport, extracellular, no gene assigned.

Biomass and maintenance functions
- ATP + H2O -> ADP + H+ + Phosphate in the cytosol. Nucleoside-triphosphatase (ATP) (EC 3.6.1.15, 3.6.1.3, 3.6.1.5, 3.6.1.8, 3.6.3.1, 3.6.3.10, 3.6.3.11, 3.6.3.12, 3.6.3.14, 3.6.3.15, 3.6.3.16, 3.6.3.17, 3.6.3.18, 3.6.3.19, 3.6.3.2, 3.6.3.20, 3.6.3.21, 3.6.3.22, 3.6.3.23, 3.6.3.24, 3.6.3.25, 3.6.3.26, 3.6.3.27, 3.6.3.28, 3.6.3.29, 3.6.3.3, 3.6.3.30, 3.6.3.31, 3.6.3.32, 3.6.3.33, 3.6.3.34, 3.6.3.35, 3.6.3.36, 3.6.3.37, 3.6.3.38, 3.6.3.39, 3.6.3.4, 3.6.3.40, 3.6.3.41, 3.6.3.42, 3.6.3.43, 3.6.3.44, 3.6.3.46, 3.6.3.47, 3.6.3.48, 3.6.3.49, 3.6.3.5, 3.6.3.50, 3.6.3.51, 3.6.3.52, 3.6.3.53, 3.6.3.54, 3.6.3.6, 3.6.3.7, 3.6.3.8, 3.6.3.9, 3.6.4.1, 3.6.4.10, 3.6.4.11, 3.6.4.12, 3.6.4.13, 3.6.4.2, 3.6.4.3, 3.6.4.4, 3.6.4.5, 3.6.4.6, 3.6.4.7, 3.6.4.8, 3.6.4.9), encoded by k141_25_90 or k141_88_32.
- ATP + H2O -> ADP + H+ + Phosphate in the cytosol. ATP maintenance requirement (EC 3.6.1.15, 3.6.1.3, 3.6.1.5), no gene assigned.

Nitrite metabolism
- Nitrate + Reduced thioredoxin -> H2O + Nitrite + Oxidized thioredoxin in the cytosol. NTRARz, encoded by k141_4_57.

Vitamin B6 metabolism
- 2-Oxoglutarate + Pyridoxamine 5'-phosphate -> D-Glutamate + Pyridoxal 5'-phosphate in the cytosol. P52O, no gene assigned.
- H+ + NADPH + Pyridoxal -> NADP+ + Pyridoxine in the cytosol. Pyridoxine:NADP+ 4-oxidoreductase (EC 1.1.1.65), encoded by k141_75_108.

Porphyrin and chlorophyll metabolism
- Dihydrosirohydrochlorin + NADP+ -> H+ + NADPH + Sirohydrochlorin in the cytosol. PC2DHG, encoded by k141_91_43.

Gluconeogenesis
- H+ + Lipoamide + Pyruvate -> S-Acetyldihydrolipoamide + CO2 in the cytosol. Pyruvate dehydrogenase (lipoamide) (EC 1.2.4.1), encoded by k141_35_32.
- S-Acetyldihydrolipoamide + CoA <-> Acetyl-CoA + Dihydrolipoamide in the cytosol. Pyruvate dehydrogenase (dihydrolipoamide) reversible (EC 2.3.1.12, 2.3.1.168), encoded by k141_35_32.

Phenylalanine metabolism
- H2O + O2 + Phenethylamine -> Hydrogen peroxide + Ammonium + Phenylacetaldehyde in the cytosol. Phenethylamine oxidase (EC 1.4.3.21, 1.4.3.22, 1.4.3.4, 1.4.3.6), no gene assigned.

Inorganic polyphosphates metabolism
- 47 GDP + Polyphosphate 50 -> 47 GTP + Inorganic triphosphate in the cytosol. Polyphosphate utilization  GDP dependent, encoded by k141_18_89.
- 47 ATP + Inorganic triphosphate <-> 47 ADP + Polyphosphate 50 in the cytosol. Polyphosphate kinase  PolyP synthesis, encoded by k141_18_89.

CoA Biosynthesis
- D-4'-Phosphopantothenate + ATP + L-Cysteine -> N-((R)-4-Phosphopantothenoyl)-L-cysteine + AMP + H+ + Diphosphate in the cytosol. 4'-Phosphopantothenate:L-cysteine ligase (EC 6.3.2.5), encoded by k141_35_21.

Nucleotides and nucleic acids
- ATP + N2-Formyl-N1-(5-phospho-D-ribosyl)glycinamide + L-Glutamine + H2O -> ADP + 2-(Formamido)-N1-(5-phospho-D-ribosyl)acetamidine + L-Glutamate + 2 H+ + Phosphate in the cytosol. Phosphoribosylformylglycinamidine synthase (EC 6.3.5.3), encoded by k141_31_3.
- 2 H2O + O2 + Urate -> Allantoin + CO2 + Hydrogen peroxide in the cytosol. Uricase (EC 1.7.3.3), no gene assigned.

Translation
- Alpha-D-Ribose 5-phosphate + Uracil -> H2O + Pseudouridine 5 phosphate in the cytosol. Pseudouridylate synthase, encoded by k141_131_75 or k141_44_4.

Raffinose Metabolism
- H2O + Raffinose -> D-Fructose + Melibiose in the cytosol. Raffinose hydrolyzing enzyme (EC 3.2.1.26), encoded by k141_88_28.

ROS Detoxification
- 2 H+ + 2 Superoxide anion -> Hydrogen peroxide + O2 in the cytosol. Superoxide dismutase (EC 1.15.1.1), encoded by k141_91_17.

FUM transport
- Fumarate [extracellular space] + Succinate [cytosol] <-> Fumarate [cytosol] + Succinate [extracellular space]. Succinate:fumarate antiporter, encoded by k141_25_148.

PEP-dependent transporter
- Phosphoenolpyruvate [cytosol] + Tagatose [extracellular space] -> Pyruvate [cytosol] + D-Tagatose 6-phosphate [cytosol]. TGTpts, no gene assigned.

Tryptophan metabolism
- 2-Oxoglutarate + L-Tryptophan <-> L-Glutamate + Indolepyruvate in the cytosol. Tryptophan transaminase (EC 2.6.1.27), encoded by k141_131_11 or k141_81_41.

Aminosugar metabolism
- H2O + UDP-N-acetyl-D-glucosamine <-> N-Acetyl-D-mannosamine + H+ + UDP in the cytosol. UDP-N-acetyl-D-glucosamine 2-epimerase (Hydrolysis) (EC 3.2.1.183, 5.1.3.14, 5.1.3.7), encoded by k141_128_131 or k141_35_103 or k141_84_55.
- UDP-N-acetyl-D-glucosamine <-> UDP-N-acetyl-D-galactosamine in the cytosol. UDP-N-acetylglucosamine 4-epimerase (EC 5.1.3.2, 5.1.3.7), encoded by k141_105_9 or k141_84_55 or k141_88_18 or k141_91_84.

Channel-type facilitator
- Zinc [extracellular space] -> Zinc [cytosol]. Cation Diffusion Facilitator (Cdf) Tcdb:2.A.4.2.3, encoded by k141_65_22 or k141_65_4 or k141_68_59 or k141_68_72.